AGORA2 Escherichia coli P0304777 7: Unassigned
Organism: Escherichia coli P0304777 7
5 reactions and 3 genes.

1. Propanoate:CoA ligase (AMP-forming) irreversible (r0318i)
   ATP + H+ + Propionate -> Propinol adenylate + Diphosphate  (cytosol)
   Genes: ECP03047777_RS03370

2. Propinol Adenylate:Coa Ligase (AMP-Forming) Ec:6.2.1.17 Ec:6.2.1.1 (r0220)
   Propinol adenylate + CoA <-> AMP + H+ + Propanoyl-CoA  (cytosol)
   Genes: ECP03047777_RS03370

3. ATP:(R)-Glycerate 3-Phosphotransferase Ec:2.7.1.31 (r0339)
   ATP + D-glycerate -> 3-Phospho-D-glycerate + ADP + H+  (cytosol)
   Genes: ECP03047777_RS21310

4. Isocitrate:NADP+ Oxidoreductase (Decarboxylating) Ec:1.1.1.42 (r0422)
   Isocitrate + NADP+ <-> oxalatosuccinate(3-) + H+ + NADPH  (cytosol)
   Genes: ECP03047777_RS17970

5. Oxalosuccinate:NADP+ Oxidoreductase (Decarboxylating) Ec:1.1.1.42 (r0082)
   oxalatosuccinate(3-) + H+ -> 2-Oxoglutarate + CO2  (cytosol)
   Genes: ECP03047777_RS17970

Genes: ECP03047777_RS17970, ECP03047777_RS03370, ECP03047777_RS21310